Biosynthesis of various plant secondary metabolites - Labrenzia sp. VG12
KEGG pathway labr00999
Organism: Labrenzia sp. VG12 (Prokaryotes > Bacteria > Alphaproteobacteria > Labrenzia)
The steps and any description are KEGG's general ones. This genome's genes are matched to them by orthology.
Class: Metabolism > Biosynthesis of other secondary metabolites

## Reactions
* L-Methionine => S-Adenosyl-L-methionine. Orthophosphate + Diphosphate + S-Adenosyl-L-methionine <=> ATP + L-Methionine + H2O (R00177, EC 2.5.1.6). Catalysed by S-adenosylmethionine synthetase: CHH27_01295, CHH27_21575.
* cis-beta-D-Glucosyl-2-hydroxycinnamate => cis-2-Hydroxycinnamate. cis-beta-D-Glucosyl-2-hydroxycinnamate + H2O <=> cis-2-Hydroxycinnamate + D-Glucose (R04998, EC 3.2.1.21). Catalysed by beta-glucosidase: CHH27_11225.
* 3-Dehydroshikimate => 3,5-Dehydroshikimate. 3-Dehydroshikimate + NADP+ <=> 3,5-Dehydroshikimate + NADPH + H+ (R12885, EC 1.1.1.25). Catalysed by shikimate dehydrogenase: CHH27_19570.
